Organism: Saccharomyces cerevisiae
Category: Metabolic

## Summary
The biosynthesis of cardiolipin (CL) begins in the endoplasmic reticulum. Glycerone phosphate interacts with an NADPH resulting in the release of NADP and glycerol 3-phosphate. Glycerol 3-phosphate reacts with glycerol-3-phosphate O-acyltransferase resulting in the release of 1-acyl-sn-glycerol 3-phosphate (lysophosphatidic acid or LysoPA). The resulting compound reacts with an acyl-CoA via lysophosphatidate acyltransferase, resulting in the release of a phosphatidic acid (PA or 1,2-diacyl-sn-glycerol 3-phosphate). Phosphatidic acid is transported to the mitochondrial outer membrane. Once in, it gets transported into the mitochondrial inner membrane. The phosphatidic acid reacts with cytidine triphosphate through a phosphatidate cytidyltransferase resulting in the release of a CDP-diacylglycerol (CDP-DG). The resulting compound reacts with a glycerol 3-phosphate through a CDP-diacylglycerol-glycerol-3-phosphate 3-phosphatidyltransferase resulting in the release of cytidine monophosphate and phosphatidylglycerophosphate (PGP). PGP reacts with phosphatidylglycerophosphatase GEP4 resulting in the release of phosphatidylglycerol (PG). PG reacts with a CDP-DG through a cardiolipin synthase resulting in the release of CL and cytidine monophosphate. Cardiolipin remodelling begins with the removal of an acyl chain to form 1-monolysocardiolipin (1-MLCL) via the lipase Cld1p. This is followed by the enzyme Taz1p transferring an acyl chain from a phospholipid (e.g. phosphatidylcholine) to reform cardiolipin.

## Steps
1. Hydrogen Ion + Glycerone phosphate + NADPH => NADP + Glycerol 3-phosphate
2. (2E)-Hexadecenoyl-CoA + Glycerol 3-phosphate => Coenzyme A + 1-palmitoylglycerol 3-phosphate; catalyst: Glycerol-3-phosphate O-acyltransferase (GPT2, SCT1)
3. Palmityl-CoA + 1-palmitoylglycerol 3-phosphate => Coenzyme A + PA(15:0/15:0); catalyst: oleoyl-CoA: lysophosphatidate acyltransferase (LOA1, ALE1, TGL4, SLC1, TGL5)
4. Transport: PA(15:0/15:0) [Mitochondrial Outer Membrane] => PA(15:0/15:0) [Inner Membrane]; transporter: Ups1/Mdm35p heterodimer (UPS1, MDM35)
5. Transport: PA(15:0/15:0) [Endoplasmic Reticulum] => PA(15:0/15:0) [Mitochondrial Outer Membrane]; transporter: ERMES COMPLEX (MMM1, MDM12, MDM10, MDM34)
6. Cytidine triphosphate + Hydrogen Ion + PA(15:0/15:0) => CDP-DG(15:0/15:0) + Pyrophosphate; catalyst: Phosphatidate cytidylyltransferase (CDS1, TAM41); EC 2.7.7.41
7. CDP-DG(15:0/15:0) + Glycerol 3-phosphate => Cytidine monophosphate + PGP(15:0/15:0) + Hydrogen Ion; catalyst: CDP-diacylglycerol--glycerol-3-phosphate 3-phosphatidyltransferase (PGS1); EC 2.7.8.5
8. Water + PGP(15:0/15:0) => PG(15:0/15:0) + Phosphate; catalyst: Phosphatidylglycerophosphatase GEP4, mitochondrial (GEP4); EC 3.1.3.27
9. PG(15:0/15:0) + CDP-DG(18:0/20:0) => Cytidine monophosphate + Hydrogen Ion + CL(15:0/15:0/18:0/20:0); catalyst: Cardiolipin synthase (CMP-forming) (CRD1); EC 2.7.8.41
10. CL(15:0/15:0/18:0/20:0) => CL(15:0/15:0/18:0/20:0) (the change is not specified)
11. CL(15:0/15:0/18:0/20:0) => 1-MLCL(0:0/15:0/18:0/20:0); catalyst: lipase Cldp1 (CENPK1137D_3078)
12. 1-MLCL(0:0/15:0/18:0/20:0) => 2-MLCL(15:0/18:0/20:0/0:0)
13. 2-MLCL(15:0/18:0/20:0/0:0) => 2-MLCL(15:0/18:0/20:0/0:0) (the change is not specified)
14. 2-MLCL(15:0/18:0/20:0/0:0) => CL(15:0/15:0/18:0/20:0); catalyst: transacylase Taz1p (CENPK1137D_1833)

## Proteins
Glycerol-3-phosphate O-acyltransferase 2 (GPT2, P36148); Glycerol-3-phosphate O-acyltransferase 1 (SCT1, P32784); acyl-CoA:lyso-phospholipid acyltransferase (ALE1, Q08548); Probable 1-acyl-sn-glycerol-3-phosphate acyltransferase (SLC1, P33333); Lipase 4 (TGL4, P36165); Lysophosphatidic acid:oleoyl-CoA acyltransferase 1 (LOA1, Q06508); Lipase 5 (TGL5, Q12043); CDP-diacylglycerol--glycerol-3-phosphate 3-phosphatidyltransferase (PGS1, P25578); Phosphatidate cytidylyltransferase, mitochondrial (TAM41, P53230); Phosphatidylglycerophosphatase GEP4, mitochondrial (GEP4, P38812); Protein UPS1, mitochondrial (UPS1, Q05776); Mitochondrial distribution and morphology protein 34 (MDM34, P53083); Phosphatidate cytidylyltransferase (CDS1, P38221); Mitochondrial distribution and morphology protein 35 (MDM35, O60200); Maintenance of mitochondrial morphology protein 1 (MMM1, P41800); Mitochondrial distribution and morphology protein 10 (MDM10, P18409); Mitochondrial distribution and morphology protein 12 (MDM12, Q92328); Cardiolipin synthase (CMP-forming) (CRD1, Q07560); lipase Cldp1 (CENPK1137D_3078, N1P9W4); transacylase Taz1p (CENPK1137D_1833, N1NWI7)

## Metabolites
(2E)-Hexadecenoyl-CoA; 1-MLCL(0:0/15:0/18:0/20:0); 1-palmitoylglycerol 3-phosphate; 2-MLCL(15:0/18:0/20:0/0:0); CDP-DG(15:0/15:0); CDP-DG(18:0/20:0); CL(15:0/15:0/18:0/20:0); Coenzyme A; Cytidine monophosphate; Cytidine triphosphate; Glycerol 3-phosphate; Glycerone phosphate; Hydrogen Ion; NADP; NADPH; PA(15:0/15:0); PG(15:0/15:0); PGP(15:0/15:0); Palmityl-CoA; Phosphate; Pyrophosphate; Water

Pathway: Cardiolipin Biosynthesis CL(15:0/15:0/18:0/20:0) (SMP0010593, PW011451)